One subsystem of Path2Models BMID000000140877, a genome-scale metabolic model of Legionella pneumophila subsp. pneumophila (strain Philadelphia 1 / ATCC 33152 / DSM 7513): 15 reactions and 19 genes.
The model assigns no subsystems; reactions are grouped by the KEGG pathway of their KEGG reaction, so a group may be only a fragment of its pathway. Arrows are two-way because the pipeline did not curate directions.

1. isocitrate hydro-lyase (cis-aconitate-forming), EC 4.2.1.3
   H2O + cis-aconitate(3-) ⇌ isocitrate(3-)  (intracellular)
   Genes: lpg1690
   KEGG R01900

2. citrate hydro-lyase (cis-aconitate-forming), EC 4.2.1.3, 4.2.1.4
   H2O + cis-aconitate(3-) ⇌ citrate  (intracellular)
   Genes: lpg1690
   KEGG R01325

3. acetyl-CoA:oxaloacetate C-acetyltransferase (thioester-hydrolysing), EC 2.3.3.1, 2.3.3.3, 4.1.3.7
   H2O + acetyl-CoA(4-) + oxaloacetate ⇌ H(+) + CoA + citrate  (intracellular)
   Genes: lpg1415
   KEGG R00351

4. Acetyl-CoA:acetyl-CoA C-acetyltransferase, EC 2.3.1.16, 2.3.1.9
   CoA + acetoacetyl-CoA(4-) ⇌ 2 acetyl-CoA(4-)  (intracellular)
   Genes: lpg1597 or lpg1825
   KEGG R00238

5. L-Glutamate:ammonia ligase (ADP-forming), EC 6.3.1.2
   H(+) + L-glutamine zwitterion + ADP + phosphate ⇌ NH4(+) + ATP + L-glutamate  (intracellular)
   Genes: lpg1364 or lpg2252 or lpg0241
   KEGG R00253

6. glycine synthase, EC 1.4.4.2, 1.8.1.4, 2.1.2.10
   glycine + (6S)-5,6,7,8-tetrahydrofolate + NAD(+) ⇌ NADH(2-) + CO(2) + NH4(+) + (6R)-5,10-methylenetetrahydrofolate  (intracellular)
   Genes: lpg0117 or lpg0118
   KEGG R01221

7. Formate:NAD+ oxidoreductase, EC 1.2.1.2
   formate + NAD(+) ⇌ NADH(2-) + CO(2)  (intracellular)
   Genes: lpg0283
   KEGG R00519

8. (S)-malate:NAD+ oxidoreductase, EC 1.1.1.299, 1.1.1.37, 1.1.1.38
   H(+) + NADH(2-) + oxaloacetate ⇌ NAD(+) + (S)-malate  (intracellular)
   Genes: lpg2352
   KEGG R00342

9. 5,10-Methylenetetrahydrofolate:glycine hydroxymethyltransferase, EC 2.1.2.1
   (6R)-5,10-methylenetetrahydrofolate + H2O + glycine ⇌ L-serine + (6S)-5,6,7,8-tetrahydrofolate  (intracellular)
   Genes: lpg0725 or lpg0118
   KEGG R00945

10. L-Serine:glyoxylate aminotransferase, EC 2.6.1.45
   L-serine + glyoxylate ⇌ glycine + 3-hydroxypyruvate  (intracellular)
   Genes: lpg0725
   KEGG R00588

11. 4-hydroxy-2-oxoglutarate glyoxylate-lyase (pyruvate-forming), EC 4.1.1.3, 4.1.2.14, 4.1.3.16
   pyruvate + glyoxylate ⇌ 4-hydroxy-2-oxoglutarate(2-)  (intracellular)
   Genes: lpg0420
   KEGG R00470

12. 2-Phosphoglycolate phosphohydrolase, EC 3.1.3.18
   H2O + 2-phosphonatoglycolate(3-) ⇌ glycolate + phosphate  (intracellular)
   Genes: lpg2294
   KEGG R01334

13. (R)-3-Hydroxybutanoyl-CoA:NADP+ oxidoreductase, EC 1.1.1.36
   H(+) + acetoacetyl-CoA(4-) + NADPH ⇌ (R)-3-hydroxybutanoyl-CoA(4-) + NADP(+)  (intracellular)
   Genes: lpg0560 or lpg0561 or lpg1059
   KEGG R01977

14. (3R)-3-Hydroxybutanoyl-CoA hydro-lyase, EC 1.1.1.36, 4.2.1.55
   H2O + crotonoyl-CoA(4-) ⇌ (R)-3-hydroxybutanoyl-CoA(4-)  (intracellular)
   Genes: lpg0869
   KEGG R03027

15. D-Ribulose 1,5-bisphosphate oxygenase, EC 4.1.1.-, 4.1.1.39
   2 H(+) + 3-phospho-D-glycerate + 2-phosphonatoglycolate(3-) ⇌ D-ribulose 1,5-bisphosphate(4-) + dioxygen  (intracellular)
   Genes: lpg1635
   KEGG R03140

Subsystem: Glyoxylate and dicarboxylate metabolism